2-aminoethylphosphonate degradation I in Lactiplantibacillus plantarum WCFS1
Subsystem of LPL_RA11 (Devlin-Moyer/macaw), a genome-scale metabolic model of Lactiplantibacillus plantarum WCFS1. It holds 3 reactions and 3 genes.

- (2-aminoethyl)phosphonate + pyruvate <=> phosphonoacetaldehyde + L-alanine in the system. 2-aminoethylphosphonate aminotransferase (EC 2.6.1.37), encoded by lp_0710.
- phosphonoacetaldehyde + H2O <=> acetaldehyde + H+ + phosphate in the system. phosphonoacetaldehyde hydrolase (EC 3.11.1.1), encoded by lp_0711.
- acetaldehyde + CoA + NAD+ <=> acetyl-CoA + NADH + H+ in the system. acetaldehyde dehydrogenase;acetaldehyde dehydrogenase (acetylating);acylating aldehyde dehydrogenase;acetaldehyde dehydrogenase (acylating) (EC 1.2.1.10), encoded by lp_3662.

Genes: lp_0711, lp_3662, lp_0710